AGORA2 Klebsiella pneumoniae subsp pneumoniae KPNIH8: genome-scale metabolic model of Klebsiella pneumoniae subsp pneumoniae KPNIH8 (version 2.01)
AGORA2 reconstructs the metabolism of human-associated microbes: drafts from KBase/ModelSEED refined with the DEMETER pipeline (Heinken et al. 2023, PMID 36658342).

The model has 2532 reactions, 2308 metabolites and 1615 genes. Metabolites by compartment: cytoplasm 1850, extracellular 229, periplasm 229.
Reactions are grouped by the subsystem they have in other AGORA2 strains.

Subsystems (reactions, genes):
- Transport, periplasmatic: 476, 0
- Exchange/demand reaction: 240, 117
- Glycerophospholipid metabolism: 210, 91
- Fatty acid synthesis: 137, 22
- Nucleotide interconversion: 75, 71
- Xenobiotics metabolism: 68, 58
- Arginine and proline metabolism: 45, 100
- Pyruvate metabolism: 38, 88
- Glycolysis/gluconeogenesis: 38, 107
- Cell wall biosynthesis: 38, 42
- Valine, leucine, and isoleucine metabolism: 36, 53
- Methionine and cysteine metabolism: 36, 52
- Vitamin B12 metabolism: 35, 26
- Pentose and glucuronate interconversions: 34, 68
- Pentose phosphate pathway: 31, 76
- Lipopolysaccharide biosynthesis: 30, 32
- Glycine, serine, alanine, and threonine metabolism: 29, 67
- Respiration: 29, 21
- Phenylalanine metabolism: 28, 53
- Fructose and mannose metabolism: 28, 64
- Folate metabolism: 27, 43
- Starch and sucrose metabolism: 26, 35
- Flavonoid, isoflavonoid, and polyphenol metabolism: 26, 25
- Citric acid cycle: 25, 49
- NAD metabolism: 24, 33
- Lysine metabolism: 23, 25
- Pyrimidine synthesis: 23, 34
- Ubiquinone and other terpenoid-quinone biosynthesis: 22, 22
- Tyrosine metabolism: 20, 51
- Fatty acid oxidation: 20, 33
- Benzoate degradation: 19, 27
- Glyoxylate and dicarboxylate metabolism: 19, 48
- Histidine metabolism: 19, 39
- Terpenoid backbone biosynthesis: 19, 19
- Pyrimidine catabolism: 18, 26
- Miscellaneous: 18, 42
- Peptide metabolism: 18, 8
- Inositol phosphate metabolism: 17, 22
- Tryptophan metabolism: 16, 30
- Aminosugar metabolism: 16, 31
- Propanoate metabolism: 15, 44
- Butanoate metabolism: 15, 27
- Purine catabolism: 15, 22
- Vitamin B2 metabolism: 15, 23
- Galactose metabolism: 15, 26
- Vitamin B6 metabolism: 14, 20
- Alanine and aspartate metabolism: 14, 30
- CoA synthesis: 13, 20
- Glutathione metabolism: 13, 27
- Purine synthesis: 13, 19
- Drug metabolism: 12, 4
- Sulfur metabolism: 12, 26
- Sphingolipid metabolism: 12, 14
- Thiamine metabolism: 11, 19
- Fluorobenzoate degradation: 10, 4
- Plant polysaccharide degradation: 10, 9
- Glutamate metabolism: 10, 19
- N-glycan degradation: 10, 16
- Aminobenzoate degradation: 9, 17
- Biotin metabolism: 9, 18
- Heme synthesis: 9, 10
- Ascorbate and aldarate metabolism: 8, 17
- Transport: 8, 0
- Beta-alanine metabolism: 8, 31
- Urea cycle: 8, 20
- Methane metabolism: 7, 10
- Steroid metabolism: 7, 11
- Nucleotide sugar metabolism: 6, 16
- Cholesterol metabolism: 6, 11
- Vitamin A metabolism: 6, 19
- Unassigned: 6, 14
- Others: 5, 11
- O-glycan degradation: 5, 7
- Selenoamino acid metabolism: 5, 9
- Naphthalene degradation: 5, 3
- Nucleotide salvage pathway: 4, 6
- Phenylpropanoid biosynthesis: 4, 2
- Squalene and cholesterol synthesis: 4, 9
- Nitrogen metabolism: 4, 4
- Zeatin biosynthesis: 3, 4
- Tetrahydrobiopterin metabolism: 3, 4
- Bile acid metabolism: 3, 4
- Geraniol degradation: 3, 11
- Fatty acid biosynthesis: 3, 4
- Taurine and hypotaurine metabolism: 3, 7
- ROS detoxification: 3, 6
- Biosynthesis of 12-, 14- and 16-membered macrolides: 2, 1
- Polycyclic aromatic hydrocarbon degradation: 2, 1
- Toluene degradation: 2, 5
- Atrazine degradation: 2, 2
- Oxidative phosphorylation: 2, 5
- Cyanoamino acid metabolism: 2, 5
- Biosynthesis of siderophore group nonribosomal peptides: 2, 5
- Nicotine degradation: 2, 2
- Exchange and demand reactions: 2, 0
- Diterpenoid biosynthesis: 2, 1
- tRNA Charging: 2, 3
- Xylene degradation: 2, 1
- Histone phosphorylation: 2, 5
- Limonene and pinene degradation: 2, 5
- CoA catabolism: 2, 5
- Carbon fixation pathways in prokaryotes: 1, 4
- alpha-Linolenic acid metabolism: 1, 1
- Tropane, piperidine and pyridine alkaloid biosynthesis: 1, 1
- Glycine, serine and threonine metabolism: 1, 1
- Phosphonate and phosphinate metabolism: 1, 1
- Ether lipid metabolism: 1, 1
- Stilbene, coumarine and lignin synthesis: 1, 1
- Transport, extracellular: 1, 0
- C5-branched dibasic acid metabolism: 1, 2
- Heparan sulfate degradation: 1, 3
- Inorganic ion metabolism: 1, 1
- Glycosphingolipid metabolism: 1, 4
- Arachidonic acid metabolism: 1, 3
- Primary amine metabolism: 1, 1
- D-Arginine and D-ornithine metabolism: 1, 2
- Oxalate metabolism: 1, 1
- Aminophosphonate metabolism: 1, 2
- Lipoate metabolism: 1, 3
- Phosphatidylinositol phosphate metabolism: 1, 1
- Carbon fixation in photosynthetic organisms: 1, 1
- Isoquinoline alkaloid biosynthesis: 1, 1
- Bile acid synthesis: 1, 13
- Reactions with no subsystem: 1, 0